One subsystem of SRR9222208.asm1 (Gibbons-Lab/2021_microbiome_course_data), a genome-scale metabolic model of an organism or community that the file does not name: 14 reactions and 14 genes.
The model file names no subsystems; reactions are grouped by the subsystem or pathway that their identifiers have in BiGG, VMH, KEGG or MetaCyc, so a group may be only a fragment of its pathway.

1. 6-phospho-beta-galactosidase
   H2O + Lactose-6-phosphate <=> D-Galactose 6-phosphate + Beta-D-Glucose  (cytosol)
   Genes: k141_1258_72

2. ATP D-glucose 6-phosphotransferase
   ATP + Beta-D-Glucose => ADP + Beta D glucose 6 phosphate + H+  (cytosol)
   Genes: k141_1140_63

3. Arbutin 6-phosphate glucohydrolase
   Arbutin 6-phosphate + H2O => Beta D glucose 6 phosphate + Hydroquinone  (cytosol)
   Genes: k141_1064_27

4. Acetolactate decarboxylase, EC 4.1.1.5
   (S)-2-Acetolactate + H+ => R Acetoin + CO2  (cytosol)
   Genes: k141_1258_43
   Rhea 21580, 21581; KEGG R02948; MetaNetX MNXR95270

5. N-acetyl-D-mannosamine kinase
   N-Acetyl-D-mannosamine + ATP => N-Acetyl-D-mannosamine 6-phosphate + ADP + H+  (cytosol)
   Genes: k141_1192_68

6. Gluconokinase
   ATP + D-Gluconate => 6-Phospho-D-gluconate + ADP + H+  (cytosol)
   Genes: k141_1139_76

7. Aldose 1-epimerase, EC 5.1.3.3
   Alpha D-glucose <=> D-Glucose  (cytosol)
   Genes: k141_1148_106
   MetaNetX MNXR137960

8. Hexokinase (D-glucose:ATP)
   ATP + D-Glucose => ADP + D-Glucose 6-phosphate + H+  (cytosol)
   Genes: k141_1140_63

9. Hexokinase (D-fructose:ATP)
   ATP + D-Fructose => ADP + D-Fructose 6-phosphate + H+  (cytosol)
   Genes: k141_1438_16

10. Myo-inositol 3-phosphatase
   H2O + 1D-myo-Inositol 3-phosphate => Myo-Inositol + Phosphate  (cytosol)
   Genes: k141_861_2

11. NAD synthase (nh3)
   ATP + Deamino-NAD+ + Ammonium => AMP + NAD+ + Diphosphate + H+  (cytosol)
   Genes: k141_206_25

12. Phosphoglycolate phosphatase
   2-Phosphoglycolate + H2O => Glycolate + Phosphate  (cytosol)
   Genes: k141_1078_3 or k141_1319_7

13. Ribokinase reversible
   ATP + D-Ribose => ADP + Alpha-D-Ribose 5-phosphate + H+  (cytosol)
   Genes: k141_1438_16

14. Tagatose-6-phosphate kinase
   ATP + D-Tagatose 6-phosphate => ADP + D-Tagatose 1,6-biphosphate + H+  (cytosol)
   Genes: k141_1148_115 and k141_1148_116

Genes: k141_1258_72, k141_1064_27, k141_1258_43, k141_1192_68, k141_1140_63, k141_1139_76, k141_1148_106, k141_1438_16, k141_861_2, k141_206_25, k141_1078_3, k141_1319_7, k141_1148_115, k141_1148_116

Subsystem: Carbohydrate Metabolism